Transport, Outer Membrane Porin in Fervidobacterium thailandensis FC2004
Subsystem of EMBL GEMs Fervidobacterium thailandensis FC2004, a genome-scale metabolic model of Fervidobacterium thailandensis FC2004. It holds 15 reactions.
The model file names no subsystems; reactions are grouped by the subsystem or pathway that their identifiers have in BiGG, VMH, KEGG or MetaCyc, so a group may be only a fragment of its pathway.

1. LalaDgluMdap (tripeptide) transport via diffusion (extracellular to periplasm)
   L-alanine-D-glutamate-meso-2,6-diaminoheptanedioate [extracellular space] <-> L-alanine-D-glutamate-meso-2,6-diaminoheptanedioate [periplasm]

2. Adenine transport via diffusion (extracellular to periplasm)
   Adenine [extracellular space] <-> Adenine [periplasm]

3. GlcNAc-anhMurNAc transport via diffusion (extracellular to periplasm)
   N-Acetyl-D-glucosamine(anhydrous)N-Acetylmuramic acid [extracellular space] <-> N-Acetyl-D-glucosamine(anhydrous)N-Acetylmuramic acid [periplasm]

4. L-arginine transport via diffusion (extracellular to periplasm)
   L-Arginine [extracellular space] <-> L-Arginine [periplasm]

5. Calcium (Ca+2) transport via diffusion (extracellular to periplasm), EC 3.6.3.8
   Calcium [extracellular space] <-> Calcium [periplasm]

6. Copper (Cu+2) transport via diffusion (extracellular to periplasm)
   Cu2+ [extracellular space] <-> Cu2+ [periplasm]

7. D-Alanine transport via diffusion (extracellular to periplasm)
   D-Alanine [extracellular space] <-> D-Alanine [periplasm]

8. Iron (II) transport via diffusion (extracellular to periplasm)
   Fe2+ [extracellular space] <-> Fe2+ [periplasm]

9. H2O transport via diffusion (extracellular to periplasm)
   H2O [extracellular space] <-> H2O [periplasm]
   Genes: none (spontaneous)

10. L-histidine transport via diffusion (extracellular to periplasm)
   L-Histidine [extracellular space] <-> L-Histidine [periplasm]

11. Potassium transport via diffusion (extracellular to periplasm)
   Potassium [extracellular space] <-> Potassium [periplasm]

12. Manganese (Mn+2) transport via diffusion (extracellular to periplasm)
   Mn2+ [extracellular space] <-> Mn2+ [periplasm]

13. Nitrious oxide transport via diffusion (extracellular to periplasm)
   Nitrous oxide [extracellular space] <-> Nitrous oxide [periplasm]

14. Ammonia transport via diffusion (extracellular to periplasm)
   Ammonium [extracellular space] <-> Ammonium [periplasm]
   Genes: none (spontaneous)

15. Nitrite transport via diffusion (extracellular to periplasm)
   Nitrite [extracellular space] <-> Nitrite [periplasm]